De Novo Triacylglycerol Biosynthesis TG(a-21:0/i-18:0/17:0) (SMP0146576)

Organism: Mus musculus
Category: Metabolite Pathway / Metabolic

Summary:
A triglyceride (TG, triacylglycerol, TAG, or triacylglyceride) is an ester derived from glycerol and three fatty acids. Triglycerides are the main constituents of body fat in humans and other animals, as well as vegetable fat. They are also present in the blood to enable the bidirectional transference of adipose fat and blood glucose from the liver, and are a major component of human skin oils. (Wikipedia) De novo biosynthesis of triglycerides is also known as the phosphatidic acid pathway, and it is mainly associated with the liver and adipose tissue. All membrane-localized enzymes are coloured dark green in the image. First, dihydroxyacetone phosphate (or glycerone phosphate) from glycolysis is used by the cytosolic enzyme glycerol-3-phosphate dehydrogenase [NAD(+)] to synthesize sn-glycerol 3-phosphate. Second, the mitochondrial outer membrane enzyme glycerol-3-phosphate acyltransferase esterifies an acyl-group to the sn-1 position of sn-glycerol 3-phosphate to form 1-acyl-sn-glycerol 3-phosphate (lysophosphatidic acid or LPA). The next three steps are localized to the endoplasmic reticulum membrane. The enzyme 1-acyl-sn-glycerol-3-phosphate acyltransferase converts LPA into phosphatidic acid (1,2-diacyl-sn-glycerol 3-phosphate) by esterifying an acyl-group to the sn-2 position of the glycerol backbone. Next, magnesium-dependent phosphatidate phosphatase catalyzes the conversion of phosphatidic acid into diacylglycerol. Last, the enzyme diacylglycerol O-acyltransferase synthesizes triacylglycerol from diacylglycerol and a fatty acyl-CoA.

Reactions among these elements:
1. Dihydroxyacetone phosphate + NADH => Glycerol 3-phosphate + NAD; catalyst: Glycerol-3-phosphate dehydrogenase [NAD(+)], cytoplasmic (Gpd1)
2. Anteisoheneicosanoyl-CoA + Glycerol 3-phosphate => Coenzyme A + LysoPA(a-21:0/0:0); catalyst: Glycerol-3-phosphate acyltransferase (Gpam)
3. LysoPA(a-21:0/0:0) + Isooctadecanoyl-CoA => Coenzyme A + PA(a-21:0/i-18:0); catalyst: 1-Acyl-sn-glycerol-3-phosphate acyltransferase (Agpat2)
4. PA(a-21:0/i-18:0) + Water => DG(a-21:0/i-18:0/0:0) + Phosphate; catalyst: Phosphatidate phosphatase (Lpin1)
5. DG(a-21:0/i-18:0/0:0) + Heptadecanoyl-CoA => TG(a-21:0/i-18:0/17:0) + Coenzyme A; catalyst: Diacylglycerol O-acyltransferase

Proteins:
Glycerol-3-phosphate dehydrogenase [NAD(+)], cytoplasmic (Gpd1, P13707)

Metabolites:
Anteisoheneicosanoyl-CoA; Coenzyme A; DG(a-21:0/i-18:0/0:0); Dihydroxyacetone phosphate; Glycerol 3-phosphate; Heptadecanoyl-CoA; Hydrogen Ion; Isooctadecanoyl-CoA; LysoPA(a-21:0/0:0); NAD; NADH; PA(a-21:0/i-18:0); Phosphate; TG(a-21:0/i-18:0/17:0); Water

References:
PMID 3027100, PMID 3755721, PMID 3015943, PMID 1721057, PMID 16682971, PMID 16141072, PMID 9299423, PMID 14656967, PMID 15367102, PMID 11792863, PMID 11138012, PMID 9789033